Glutamate metabolism in Homo sapiens
Subsystem of UACC_257_Zielinski_2017_core (PhysiCelldFBA/dfba_sbml_models), a genome-scale metabolic model of Homo sapiens. It holds 4 reactions and 6 genes.
The model file names no subsystems; reactions are grouped by the subsystem or pathway that their identifiers have in BiGG, VMH, KEGG or MetaCyc, so a group may be only a fragment of its pathway.

1. carbamoyl-phosphate synthase (ammonia) (mitochondria, EC 6.3.4.16, 6.3.5.5
   2 ATP + Bicarbonate + Ammonium → 2 ADP + Carbamoyl phosphate + 2 H+ + Phosphate  (mitochondrion)
   Genes: CPS1 or CPS1

2. glutaminase (mitochondrial), EC 1.4.1.13, 1.4.7.1, 3.5.1.2
   L-Glutamine + H2O → L-Glutamate + Ammonium  (mitochondrion)
   Genes: GLS or GLS2 or GLS2

3. glutamate dehydrogenase (NADP), mitochondrial, EC 1.4.1.13, 1.4.1.3, 1.4.1.4
   L-Glutamate + H2O + NADP+ → 2-Oxoglutarate + H+ + NADPH + Ammonium  (mitochondrion)
   Genes: GLUD2 or GLUD1

4. 1-pyrroline-5-carboxylate dehydrogenase, mitochondrial, EC 1.2.1.88, 1.5.1.12
   1-Pyrroline-5-carboxylate + 2 H2O + NADP+ → L-Glutamate + H+ + NADPH  (mitochondrion)
   Genes: ALDH4A1 or ALDH4A1

Genes: CPS1, GLUD2, GLUD1, GLS, GLS2, ALDH4A1